Vitamin B6 metabolism - Mycobacterium tuberculosis BT1
KEGG pathway mtut00750
Organism: Mycobacterium tuberculosis BT1 (Prokaryotes > Bacteria > Actinomycetota > Mycobacterium)
Projected from a reference pathway through KEGG orthologs, so not all of it need apply to this organism.
Class: Metabolism > Metabolism of cofactors and vitamins

Reactions:
  2-Oxo-3-hydroxy-4-phosphobutanoate <=> O-Phospho-4-hydroxy-L-threonine. O-Phospho-4-hydroxy-L-threonine + 2-Oxoglutarate <=> 2-Oxo-3-hydroxy-4-phosphobutanoate + L-Glutamate (R05085, EC 2.6.1.52). Catalysed by phosphoserine aminotransferase: serC (HKBT1_0927).
  Pyridoxine phosphate => Pyridoxal phosphate. Pyridoxine phosphate + Oxygen <=> Hydrogen peroxide + Pyridoxal phosphate (R00278, EC 1.4.3.5). Catalysed by pyridoxamine 5'-phosphate oxidase: pdxH (HKBT1_2750).
  D-Ribose 5-phosphate + D-Glyceraldehyde 3-phosphate + L-Glutamine => Pyridoxal phosphate. D-Ribose 5-phosphate + D-Glyceraldehyde 3-phosphate + L-Glutamine <=> Pyridoxal phosphate + L-Glutamate + 3 H2O + Orthophosphate (R10089, EC 4.3.3.6). Catalysed by pyridoxal 5'-phosphate synthase pdxS subunit: HKBT1_2749; pyridoxal 5'-phosphate synthase pdxT subunit: HKBT1_2747.
  O-Phospho-4-hydroxy-L-threonine => 4-Hydroxy-L-threonine. O-Phospho-4-hydroxy-L-threonine + H2O <=> 4-Hydroxy-L-threonine + Orthophosphate (R05086, EC 4.2.3.1). Catalysed by threonine synthase: thrC (HKBT1_1375).
  Pyridoxine <=> Pyridoxal. Pyridoxine + Oxygen <=> Pyridoxal + Hydrogen peroxide (R01711, EC 1.4.3.5). Catalysed by pyridoxamine 5'-phosphate oxidase: pdxH.
  Pyridoxamine phosphate => Pyridoxal phosphate. Pyridoxamine phosphate + H2O + Oxygen <=> Pyridoxal phosphate + Ammonia + Hydrogen peroxide (R00277, EC 1.4.3.5). Catalysed by pyridoxamine 5'-phosphate oxidase: pdxH.
  Pyridoxamine <=> Pyridoxal. Pyridoxamine + H2O + Oxygen <=> Pyridoxal + Ammonia + Hydrogen peroxide (R01710, EC 1.4.3.5). Catalysed by pyridoxamine 5'-phosphate oxidase: pdxH.

Modules complete in this genome:
  Pyridoxal phosphate biosynthesis, R5P + glyceraldehyde-3P + glutamine => pyridoxal-P (M00916)
